Biosynthesis of amino acids - Brevundimonas sp. MF30-B
KEGG pathway brf01230
Organism: Brevundimonas sp. MF30-B (Prokaryotes > Bacteria > Alphaproteobacteria > Brevundimonas)
Genes are placed on KEGG's reference pathway by orthology. The organism may not use every step.
Only part of this genome's gene assignments is listed here.
Class: Pathway map

[Lysine biosynthesis, succinyl-DAP pathway, aspartate => lysine (module M00016, complete in this genome)]
(1) L-Aspartate => 4-Phospho-L-aspartate. ATP + L-Aspartate <=> ADP + 4-Phospho-L-aspartate (R00480, EC 2.7.2.4). Catalysed by aspartate kinase: E4M01_01980.
(2) 4-Phospho-L-aspartate => L-Aspartate 4-semialdehyde. L-Aspartate 4-semialdehyde + Orthophosphate + NADP+ <=> 4-Phospho-L-aspartate + NADPH + H+ (R02291, EC 1.2.1.11). Catalysed by aspartate-semialdehyde dehydrogenase: E4M01_04790.
(3) L-Aspartate 4-semialdehyde => (2S,4S)-4-Hydroxy-2,3,4,5-tetrahydrodipicolinate. L-Aspartate 4-semialdehyde + Pyruvate <=> (2S,4S)-4-Hydroxy-2,3,4,5-tetrahydrodipicolinate + H2O (R10147, EC 4.3.3.7). Catalysed by 4-hydroxy-tetrahydrodipicolinate synthase: E4M01_06455, E4M01_10910.
(4) (2S,4S)-4-Hydroxy-2,3,4,5-tetrahydrodipicolinate => 2,3,4,5-Tetrahydrodipicolinate. 2,3,4,5-Tetrahydrodipicolinate + NAD+ + H2O <=> (2S,4S)-4-Hydroxy-2,3,4,5-tetrahydrodipicolinate + NADH + H+ (R04198, EC 1.17.1.8). Catalysed by 4-hydroxy-tetrahydrodipicolinate reductase: E4M01_04930. Alternatively: 2,3,4,5-Tetrahydrodipicolinate + NADP+ + H2O <=> (2S,4S)-4-Hydroxy-2,3,4,5-tetrahydrodipicolinate + NADPH + H+ (R04199, EC 1.17.1.8). Catalysed by 4-hydroxy-tetrahydrodipicolinate reductase: E4M01_04930.
(5) 2,3,4,5-Tetrahydrodipicolinate => N-Succinyl-2-L-amino-6-oxoheptanedioate. Succinyl-CoA + 2,3,4,5-Tetrahydrodipicolinate + H2O <=> CoA + N-Succinyl-2-L-amino-6-oxoheptanedioate (R04365, EC 2.3.1.117). Catalysed by 2,3,4,5-tetrahydropyridine-2,6-dicarboxylate N-succinyltransferase: dapD (E4M01_04120).
(6) N-Succinyl-2-L-amino-6-oxoheptanedioate => N-Succinyl-LL-2,6-diaminoheptanedioate. N-Succinyl-LL-2,6-diaminoheptanedioate + 2-Oxoglutarate <=> N-Succinyl-2-L-amino-6-oxoheptanedioate + L-Glutamate (R04475, EC 2.6.1.17). Catalysed by acetylornithine/N-succinyldiaminopimelate aminotransferase: E4M01_04685.
(7) N-Succinyl-LL-2,6-diaminoheptanedioate => LL-2,6-Diaminoheptanedioate. N-Succinyl-LL-2,6-diaminoheptanedioate + H2O <=> Succinate + LL-2,6-Diaminoheptanedioate (R02734, EC 3.5.1.18). Catalysed by succinyl-diaminopimelate desuccinylase: dapE (E4M01_00325).
(8) LL-2,6-Diaminoheptanedioate <=> meso-2,6-Diaminoheptanedioate (R02735, EC 5.1.1.7). Catalysed by diaminopimelate epimerase: E4M01_04970.
(9) meso-2,6-Diaminoheptanedioate => L-Lysine. meso-2,6-Diaminoheptanedioate <=> L-Lysine + CO2 (R00451, EC 4.1.1.20). Catalysed by diaminopimelate decarboxylase: lysA (E4M01_00605).

[Methionine biosynthesis, aspartate => homoserine => methionine (module M00017, complete in this genome)]
(1) L-Aspartate => 4-Phospho-L-aspartate. Reaction R00480 (E4M01_01980), as in step 1 of module M00016.
(2) 4-Phospho-L-aspartate => L-Aspartate 4-semialdehyde. Reaction R02291 (E4M01_04790), as in step 2 of module M00016.
(3) L-Aspartate 4-semialdehyde => L-Homoserine. L-Homoserine + NAD+ <=> L-Aspartate 4-semialdehyde + NADH + H+ (R01773, EC 1.1.1.3). Catalysed by homoserine dehydrogenase: E4M01_03895. Alternatively: L-Homoserine + NADP+ <=> L-Aspartate 4-semialdehyde + NADPH + H+ (R01775, EC 1.1.1.3). Catalysed by homoserine dehydrogenase: E4M01_03895.
(4) L-Homoserine => O-Succinyl-L-homoserine. Succinyl-CoA + L-Homoserine <=> CoA + O-Succinyl-L-homoserine (R01777, EC 2.3.1.46). Catalysed by homoserine O-acetyltransferase/O-succinyltransferase: E4M01_03890.
(5) O-Succinyl-L-homoserine => L-Cystathionine. O-Succinyl-L-homoserine + L-Cysteine <=> L-Cystathionine + Succinate (R03260, EC 2.5.1.48). Catalysed by cystathionine gamma-synthase: metB (E4M01_03885).
(6) From the product of step 3: L-Homoserine => O-Phospho-L-homoserine. ATP + L-Homoserine <=> ADP + O-Phospho-L-homoserine (R01771, EC 2.7.1.39). Catalysed by homoserine kinase type II: thrB (E4M01_03900).
(7) O-Phospho-L-homoserine => L-Cystathionine. Reaction R13363.
(8) L-Cystathionine => L-Homocysteine. L-Cystathionine + H2O <=> L-Homocysteine + Ammonia + Pyruvate (R01286, EC 4.4.1.13). Catalysed by cysteine-S-conjugate beta-lyase: metC (E4M01_09575).
(9) L-Homocysteine => L-Methionine. 5-Methyltetrahydrofolate + L-Homocysteine <=> Tetrahydrofolate + L-Methionine (R00946, EC 2.1.1.13). Catalysed by 5-methyltetrahydrofolate--homocysteine methyltransferase: E4M01_11015, metH (E4M01_11025).

[Histidine biosynthesis, PRPP => histidine (module M00026, complete in this genome)]
(1) 5-Phospho-alpha-D-ribose 1-diphosphate => 1-(5-Phospho-D-ribosyl)-ATP. 1-(5-Phospho-D-ribosyl)-ATP + Diphosphate <=> ATP + 5-Phospho-alpha-D-ribose 1-diphosphate (R01071, EC 2.4.2.17). Catalysed by ATP phosphoribosyltransferase: E4M01_00915.
(2) 1-(5-Phospho-D-ribosyl)-ATP => Phosphoribosyl-AMP. 1-(5-Phospho-D-ribosyl)-ATP + H2O <=> Phosphoribosyl-AMP + Diphosphate (R04035, EC 3.6.1.31). Catalysed by phosphoribosyl-AMP cyclohydrolase / phosphoribosyl-ATP pyrophosphohydrolase: E4M01_00885.
(3) Phosphoribosyl-AMP => 5-(5-Phospho-D-ribosylaminoformimino)-1-(5-phosphoribosyl)-imidazole-4-carboxamide. Phosphoribosyl-AMP + H2O <=> 5-(5-Phospho-D-ribosylaminoformimino)-1-(5-phosphoribosyl)-imidazole-4-carboxamide (R04037, EC 3.5.4.19). Catalysed by phosphoribosyl-AMP cyclohydrolase / phosphoribosyl-ATP pyrophosphohydrolase: E4M01_00885.
(4) 5-(5-Phospho-D-ribosylaminoformimino)-1-(5-phosphoribosyl)-imidazole-4-carboxamide <=> N-(5'-Phospho-D-1'-ribulosylformimino)-5-amino-1-(5''-phospho-D-ribosyl)-4-imidazolecarboxamide (R04640, EC 5.3.1.16). Catalysed by phosphoribosylformimino-5-aminoimidazole carboxamide ribotide isomerase: hisA (E4M01_00895).
(5) N-(5'-Phospho-D-1'-ribulosylformimino)-5-amino-1-(5''-phospho-D-ribosyl)-4-imidazolecarboxamide => D-erythro-1-(Imidazol-4-yl)glycerol 3-phosphate. N-(5'-Phospho-D-1'-ribulosylformimino)-5-amino-1-(5''-phospho-D-ribosyl)-4-imidazolecarboxamide + L-Glutamine <=> D-erythro-1-(Imidazol-4-yl)glycerol 3-phosphate + 1-(5'-Phosphoribosyl)-5-amino-4-imidazolecarboxamide + L-Glutamate (R04558, EC 4.3.2.10). Catalysed by imidazole glycerol-phosphate synthase subunit HisF: hisF (E4M01_00890); imidazole glycerol-phosphate synthase subunit HisH: hisH (E4M01_00900).
(6) D-erythro-1-(Imidazol-4-yl)glycerol 3-phosphate => 3-(Imidazol-4-yl)-2-oxopropyl phosphate. D-erythro-1-(Imidazol-4-yl)glycerol 3-phosphate <=> 3-(Imidazol-4-yl)-2-oxopropyl phosphate + H2O (R03457, EC 4.2.1.19). Catalysed by imidazoleglycerol-phosphate dehydratase / histidinol-phosphatase: hisB (E4M01_00905).
(7) 3-(Imidazol-4-yl)-2-oxopropyl phosphate => L-Histidinol phosphate. L-Histidinol phosphate + 2-Oxoglutarate <=> 3-(Imidazol-4-yl)-2-oxopropyl phosphate + L-Glutamate (R03243, EC 2.6.1.9). Catalysed by histidinol-phosphate aminotransferase: E4M01_13925.
(8) L-Histidinol phosphate => L-Histidinol. L-Histidinol phosphate + H2O <=> L-Histidinol + Orthophosphate (R03013, EC 3.1.3.15). Catalysed by imidazoleglycerol-phosphate dehydratase / histidinol-phosphatase: hisB.
(9) L-Histidinol => L-Histidinal. L-Histidinol + NAD+ <=> L-Histidinal + NADH + H+ (R03012, EC 1.1.1.23). Catalysed by histidinol dehydrogenase: hisD (E4M01_00910).
(10) L-Histidinal => L-Histidine. L-Histidinal + H2O + NAD+ <=> L-Histidine + NADH + H+ (R01163, EC 1.1.1.23). Catalysed by histidinol dehydrogenase: hisD.

[Shikimate pathway, phosphoenolpyruvate + erythrose-4P => chorismate (module M00022, complete in this genome)]
(1) Phosphoenolpyruvate + D-Erythrose 4-phosphate => 2-Dehydro-3-deoxy-D-arabino-heptonate 7-phosphate. Phosphoenolpyruvate + D-Erythrose 4-phosphate + H2O <=> 2-Dehydro-3-deoxy-D-arabino-heptonate 7-phosphate + Orthophosphate (R01826, EC 2.5.1.54). Catalysed by 3-deoxy-7-phosphoheptulonate synthase: E4M01_08340.
(2) 2-Dehydro-3-deoxy-D-arabino-heptonate 7-phosphate => 3-Dehydroquinate. 2-Dehydro-3-deoxy-D-arabino-heptonate 7-phosphate <=> 3-Dehydroquinate + Orthophosphate (R03083, EC 4.2.3.4). Catalysed by 3-dehydroquinate synthase: E4M01_10635.
(3) 3-Dehydroquinate => 3-Dehydroshikimate. 3-Dehydroquinate <=> 3-Dehydroshikimate + H2O (R03084, EC 4.2.1.10). Catalysed by 3-dehydroquinate dehydratase II: E4M01_09590.
(4) 3-Dehydroshikimate => Shikimate. Shikimate + NADP+ <=> 3-Dehydroshikimate + NADPH + H+ (R02413, EC 1.1.1.25). Catalysed by shikimate dehydrogenase: E4M01_02655.
(5) Shikimate => Shikimate 3-phosphate. ATP + Shikimate <=> ADP + Shikimate 3-phosphate (R02412, EC 2.7.1.71). Catalysed by shikimate kinase: E4M01_10640.
(6) Shikimate 3-phosphate => 5-O-(1-Carboxyvinyl)-3-phosphoshikimate. Phosphoenolpyruvate + Shikimate 3-phosphate <=> Orthophosphate + 5-O-(1-Carboxyvinyl)-3-phosphoshikimate (R03460, EC 2.5.1.19). Catalysed by 3-phosphoshikimate 1-carboxyvinyltransferase: aroA (E4M01_01750).
(7) 5-O-(1-Carboxyvinyl)-3-phosphoshikimate => Chorismate. 5-O-(1-Carboxyvinyl)-3-phosphoshikimate <=> Chorismate + Orthophosphate (R01714, EC 4.2.3.5). Catalysed by chorismate synthase: aroC (E4M01_11100).

[Tryptophan biosynthesis, chorismate => tryptophan (module M00023, complete in this genome)]
(1) Chorismate => Anthranilate. Chorismate + Ammonia <=> Anthranilate + Pyruvate + H2O (R00985, EC 4.1.3.27). Catalysed by anthranilate synthase component I: trpE (E4M01_06735); anthranilate synthase component II: E4M01_09240. Alternatively: Chorismate + L-Glutamine <=> Anthranilate + Pyruvate + L-Glutamate (R00986, EC 4.1.3.27). Catalysed by anthranilate synthase component I: trpE; anthranilate synthase component II: E4M01_09240.
(2) Anthranilate => N-(5-Phospho-D-ribosyl)anthranilate. N-(5-Phospho-D-ribosyl)anthranilate + Diphosphate <=> Anthranilate + 5-Phospho-alpha-D-ribose 1-diphosphate (R01073, EC 2.4.2.18). Catalysed by anthranilate phosphoribosyltransferase: trpD (E4M01_09245).
(3) N-(5-Phospho-D-ribosyl)anthranilate <=> 1-(2-Carboxyphenylamino)-1-deoxy-D-ribulose 5-phosphate (R03509, EC 5.3.1.24). Catalysed by phosphoribosylanthranilate isomerase: E4M01_00195.
(4) 1-(2-Carboxyphenylamino)-1-deoxy-D-ribulose 5-phosphate => Indoleglycerol phosphate. 1-(2-Carboxyphenylamino)-1-deoxy-D-ribulose 5-phosphate <=> Indoleglycerol phosphate + CO2 + H2O (R03508, EC 4.1.1.48). Catalysed by indole-3-glycerol phosphate synthase: trpC (E4M01_09250).
(5) Indoleglycerol phosphate => L-Tryptophan. L-Serine + Indoleglycerol phosphate <=> L-Tryptophan + D-Glyceraldehyde 3-phosphate + H2O (R02722, EC 4.2.1.20). Catalysed by tryptophan synthase alpha chain: E4M01_00180; tryptophan synthase beta chain: trpB (E4M01_00190).

[Glycolysis, core module involving three-carbon compounds (module M00002, complete in this genome)]
(1) Glycerone phosphate <=> D-Glyceraldehyde 3-phosphate. D-Glyceraldehyde 3-phosphate <=> Glycerone phosphate (R01015, EC 5.3.1.1). Catalysed by triosephosphate isomerase (TIM): E4M01_06745.
(2) D-Glyceraldehyde 3-phosphate <=> 3-Phospho-D-glyceroyl phosphate. D-Glyceraldehyde 3-phosphate + Orthophosphate + NAD+ <=> 3-Phospho-D-glyceroyl phosphate + NADH + H+ (R01061, EC 1.2.1.12). Catalysed by glyceraldehyde 3-phosphate dehydrogenase (phosphorylating): gap (E4M01_06070).
(3) 3-Phospho-D-glyceroyl phosphate <=> 3-Phospho-D-glycerate. ATP + 3-Phospho-D-glycerate <=> ADP + 3-Phospho-D-glyceroyl phosphate (R01512, EC 2.7.2.3). Catalysed by phosphoglycerate kinase: E4M01_06060.
(4) 3-Phospho-D-glycerate <=> 2-Phospho-D-glycerate. 2-Phospho-D-glycerate <=> 3-Phospho-D-glycerate (R01518, EC 5.4.2.11). Catalysed by 2,3-bisphosphoglycerate-dependent phosphoglycerate mutase: E4M01_01550.
(5) 2-Phospho-D-glycerate <=> Phosphoenolpyruvate. 2-Phospho-D-glycerate <=> Phosphoenolpyruvate + H2O (R00658, EC 4.2.1.11). Catalysed by enolase 1/2/3: E4M01_09150.
(6) Phosphoenolpyruvate => Pyruvate. ATP + Pyruvate <=> ADP + Phosphoenolpyruvate (R00200, EC 2.7.1.40). Catalysed by pyruvate kinase: pyk (E4M01_06300).

[Ornithine biosynthesis, glutamate => ornithine (module M00028, complete in this genome)]
(1) L-Glutamate => N-Acetyl-L-glutamate. Acetyl-CoA + L-Glutamate <=> CoA + N-Acetyl-L-glutamate (R00259, EC 2.3.1.1). Catalysed by glutamate N-acetyltransferase / amino-acid N-acetyltransferase: argJ (E4M01_02500).
(2) N-Acetyl-L-glutamate => N-Acetyl-L-glutamate 5-phosphate. ATP + N-Acetyl-L-glutamate <=> ADP + N-Acetyl-L-glutamate 5-phosphate (R02649, EC 2.7.2.8). Catalysed by acetylglutamate kinase: argB (E4M01_04110).
(3) N-Acetyl-L-glutamate 5-phosphate => N-Acetyl-L-glutamate 5-semialdehyde. N-Acetyl-L-glutamate 5-semialdehyde + Orthophosphate + NADP+ <=> N-Acetyl-L-glutamate 5-phosphate + NADPH + H+ (R03443, EC 1.2.1.38). Catalysed by N-acetyl-gamma-glutamyl-phosphate reductase: argC (E4M01_03230).
(4) N-Acetyl-L-glutamate 5-semialdehyde => N-Acetylornithine. N-Acetylornithine + 2-Oxoglutarate <=> N-Acetyl-L-glutamate 5-semialdehyde + L-Glutamate (R02283, EC 2.6.1.11). Catalysed by acetylornithine/N-succinyldiaminopimelate aminotransferase: E4M01_04685.
(5) N-Acetylornithine => L-Ornithine. N-Acetylornithine + L-Glutamate <=> L-Ornithine + N-Acetyl-L-glutamate (R02282, EC 2.3.1.35). Catalysed by glutamate N-acetyltransferase / amino-acid N-acetyltransferase: argJ.

[Pentose phosphate pathway, non-oxidative phase, fructose-6P => ribose-5P (module M00007, complete in this genome)]
(1) D-Fructose 6-phosphate + D-Glyceraldehyde 3-phosphate <=> D-Erythrose 4-phosphate + D-Xylulose 5-phosphate (R01067, EC 2.2.1.1). Catalysed by transketolase: tkt (E4M01_06815).
(2) D-Erythrose 4-phosphate + D-Fructose 6-phosphate <=> Sedoheptulose 7-phosphate + D-Glyceraldehyde 3-phosphate. Sedoheptulose 7-phosphate + D-Glyceraldehyde 3-phosphate <=> D-Erythrose 4-phosphate + D-Fructose 6-phosphate (R08575, EC 2.2.1.2). Catalysed by transaldolase: fsa (E4M01_04200).
(3) Sedoheptulose 7-phosphate + D-Glyceraldehyde 3-phosphate <=> D-Ribose 5-phosphate + D-Xylulose 5-phosphate (R01641, EC 2.2.1.1). Catalysed by transketolase: tkt.
(4) D-Xylulose 5-phosphate <=> D-Ribulose 5-phosphate. D-Ribulose 5-phosphate <=> D-Xylulose 5-phosphate (R01529, EC 5.1.3.1). Catalysed by ribulose-phosphate 3-epimerase: E4M01_02675.
(5) D-Ribulose 5-phosphate <=> D-Ribose 5-phosphate. D-Ribose 5-phosphate <=> D-Ribulose 5-phosphate (R01056, EC 5.3.1.6). Catalysed by ribose 5-phosphate isomerase A: rpiA (E4M01_11610).

[Citrate cycle, first carbon oxidation, oxaloacetate => 2-oxoglutarate (module M00010, complete in this genome)]
(1) Oxaloacetate + Acetyl-CoA => Citrate. Citrate + CoA <=> Acetyl-CoA + H2O + Oxaloacetate (R00351, EC 2.3.3.1). Catalysed by citrate synthase: gltA (E4M01_09270).
(2) Citrate => Isocitrate. Citrate <=> cis-Aconitate + H2O (R01325, EC 4.2.1.3). Catalysed by aconitate hydratase: acnA (E4M01_01360). Then: Isocitrate <=> cis-Aconitate + H2O (R01900, EC 4.2.1.3). Catalysed by aconitate hydratase: acnA. Alternatively: Citrate <=> Isocitrate (R01324, EC 4.2.1.3). Catalysed by aconitate hydratase: acnA.
(3) Isocitrate => 2-Oxoglutarate. Isocitrate + NADP+ <=> Oxalosuccinate + NADPH + H+ (R01899, EC 1.1.1.42). Catalysed by isocitrate dehydrogenase: E4M01_02830. Then: Oxalosuccinate <=> 2-Oxoglutarate + CO2 (R00268, EC 1.1.1.42). Catalysed by isocitrate dehydrogenase: E4M01_02830. Alternatively: Isocitrate + NADP+ <=> 2-Oxoglutarate + CO2 + NADPH + H+ (R00267, EC 1.1.1.42). Catalysed by isocitrate dehydrogenase: E4M01_02830.

[Proline biosynthesis, glutamate => proline (module M00015, complete in this genome)]
(1) L-Glutamate => L-Glutamyl 5-phosphate. ATP + L-Glutamate <=> ADP + L-Glutamyl 5-phosphate (R00239, EC 2.7.2.11). Catalysed by glutamate 5-kinase: E4M01_10825.
(2) L-Glutamyl 5-phosphate => L-Glutamate 5-semialdehyde. L-Glutamate 5-semialdehyde + Orthophosphate + NADP+ <=> L-Glutamyl 5-phosphate + NADPH + H+ (R03313, EC 1.2.1.41). Catalysed by glutamate-5-semialdehyde dehydrogenase: E4M01_10830.
(3) L-Glutamate 5-semialdehyde => (S)-1-Pyrroline-5-carboxylate. L-Glutamate 5-semialdehyde <=> (S)-1-Pyrroline-5-carboxylate + H2O (R03314). Non-enzymatic.
(4) (S)-1-Pyrroline-5-carboxylate => L-Proline. L-Proline + NADP+ <=> (S)-1-Pyrroline-5-carboxylate + NADPH + H+ (R01251, EC 1.5.1.2). Catalysed by pyrroline-5-carboxylate reductase: E4M01_03955.

[Arginine biosynthesis, ornithine => arginine (module M00844, complete in this genome)]
(1) Carbamoyl phosphate + L-Ornithine => L-Citrulline. Carbamoyl phosphate + L-Ornithine <=> Orthophosphate + L-Citrulline (R01398, EC 2.1.3.3). Catalysed by ornithine carbamoyltransferase: argF (E4M01_04690).
(2) L-Citrulline + L-Aspartate => N-(L-Arginino)succinate. ATP + L-Citrulline + L-Aspartate <=> AMP + Diphosphate + N-(L-Arginino)succinate (R01954, EC 6.3.4.5). Catalysed by argininosuccinate synthase: E4M01_04250.
(3) N-(L-Arginino)succinate => L-Arginine + Fumarate. N-(L-Arginino)succinate <=> Fumarate + L-Arginine (R01086, EC 4.3.2.1). Catalysed by argininosuccinate lyase: argH (E4M01_00595).

[Cysteine biosynthesis, serine => cysteine (module M00021, complete in this genome)]
(1) L-Serine => O-Acetyl-L-serine. L-Serine + Acetyl-CoA <=> O-Acetyl-L-serine + CoA (R00586, EC 2.3.1.30). Catalysed by serine O-acetyltransferase: cysE (E4M01_12330).
(2) O-Acetyl-L-serine + Hydrogen sulfide => L-Cysteine. O-Acetyl-L-serine + Hydrogen sulfide <=> L-Cysteine + Acetate (R00897, EC 2.5.1.47). Catalysed by cysteine synthase: cysK (E4M01_05875).

[Cysteine biosynthesis, homocysteine + serine => cysteine (module M00338, complete in this genome)]
(1) L-Serine + L-Homocysteine => L-Cystathionine. L-Serine + L-Homocysteine <=> L-Cystathionine + H2O (R01290, EC 4.2.1.22). Catalysed by cystathionine beta-synthase: E4M01_12445.
(2) L-Cystathionine => L-Cysteine. L-Cystathionine + H2O <=> L-Cysteine + Ammonia + 2-Oxobutanoate (R01001, EC 4.4.1.1). Catalysed by cystathionine gamma-lyase: E4M01_12440.

[Valine/isoleucine biosynthesis, pyruvate => valine / 2-oxobutanoate => isoleucine (module M00019, partly present)]
(1) Pyruvate => (S)-2-Acetolactate. (S)-2-Acetolactate + CO2 <=> 2 Pyruvate (R00226, EC 2.2.1.6). Catalysed by acetolactate synthase I/II/III large subunit: E4M01_01460.
(2) (S)-2-Acetolactate <=> 3-Hydroxy-3-methyl-2-oxobutanoic acid (R05071, EC 1.1.1.86). Catalysed by ketol-acid reductoisomerase: ilvC (E4M01_08675).
(3) 3-Hydroxy-3-methyl-2-oxobutanoic acid => (R)-2,3-Dihydroxy-3-methylbutanoate. (R)-2,3-Dihydroxy-3-methylbutanoate + NADP+ <=> 3-Hydroxy-3-methyl-2-oxobutanoic acid + NADPH + H+ (R04440, EC 1.1.1.86). Catalysed by ketol-acid reductoisomerase: ilvC.
- Alternative to steps 2-3: (S)-2-Acetolactate => (R)-2,3-Dihydroxy-3-methylbutanoate. (R)-2,3-Dihydroxy-3-methylbutanoate + NADP+ <=> (S)-2-Acetolactate + NADPH + H+ (R04439, EC 1.1.1.86). Catalysed by ketol-acid reductoisomerase: ilvC.
(4) (R)-2,3-Dihydroxy-3-methylbutanoate => 3-Methyl-2-oxobutanoic acid. Reaction R04441.
(5) 3-Methyl-2-oxobutanoic acid <=> L-Valine. L-Valine + 2-Oxoglutarate <=> 3-Methyl-2-oxobutanoic acid + L-Glutamate (R01214, EC 2.6.1.42). Catalysed by branched-chain amino acid aminotransferase: E4M01_03975.
(6) New starting compound: 2-Oxobutanoate => (S)-2-Aceto-2-hydroxybutanoate. Pyruvate + 2-Oxobutanoate <=> (S)-2-Aceto-2-hydroxybutanoate + CO2 (R08648, EC 2.2.1.6). Catalysed by acetolactate synthase I/II/III large subunit: E4M01_01460.
(7) (S)-2-Aceto-2-hydroxybutanoate <=> (R)-3-Hydroxy-3-methyl-2-oxopentanoate (R05069, EC 1.1.1.86). Catalysed by ketol-acid reductoisomerase: ilvC.
(8) (R)-3-Hydroxy-3-methyl-2-oxopentanoate => (R)-2,3-Dihydroxy-3-methylpentanoate. (R)-2,3-Dihydroxy-3-methylpentanoate + NADP+ <=> (R)-3-Hydroxy-3-methyl-2-oxopentanoate + NADPH + H+ (R05068, EC 1.1.1.86). Catalysed by ketol-acid reductoisomerase: ilvC.
(9) (R)-2,3-Dihydroxy-3-methylpentanoate => (S)-3-Methyl-2-oxopentanoic acid. Reaction R05070.
(10) (S)-3-Methyl-2-oxopentanoic acid <=> L-Isoleucine. L-Isoleucine + 2-Oxoglutarate <=> (S)-3-Methyl-2-oxopentanoic acid + L-Glutamate (R02199, EC 2.6.1.42). Catalysed by branched-chain amino acid aminotransferase: E4M01_03975.

[Serine biosynthesis, glycerate-3P => serine (module M00020, partly present)]
(1) 3-Phospho-D-glycerate <=> 3-Phosphonooxypyruvate. 3-Phospho-D-glycerate + NAD+ <=> 3-Phosphonooxypyruvate + NADH + H+ (R01513, EC 1.1.1.95). Catalysed by D-3-phosphoglycerate dehydrogenase / 2-oxoglutarate reductase: serA (E4M01_10580).
(2) 3-Phosphonooxypyruvate <=> O-Phospho-L-serine. O-Phospho-L-serine + 2-Oxoglutarate <=> 3-Phosphonooxypyruvate + L-Glutamate (R04173, EC 2.6.1.52). Catalysed by phosphoserine aminotransferase: E4M01_06025.
(3) O-Phospho-L-serine => L-Serine. Reaction R00582.

[Further reactions]
- L-Threonine => 2-Oxobutanoate. L-Threonine <=> 2-Oxobutanoate + Ammonia (R00996, EC 4.3.1.19). Catalysed by threonine dehydratase: E4M01_01175, E4M01_04720.
- L-Methionine => S-Adenosyl-L-methionine. Orthophosphate + Diphosphate + S-Adenosyl-L-methionine <=> ATP + L-Methionine + H2O (R00177, EC 2.5.1.6). Catalysed by S-adenosylmethionine synthetase: E4M01_04155.
- O-Phospho-L-homoserine => L-Threonine. O-Phospho-L-homoserine + H2O <=> L-Threonine + Orthophosphate (R01466, EC 4.2.3.1). Catalysed by threonine synthase: E4M01_03905.
- D-Fructose 1,6-bisphosphate <=> D-Glyceraldehyde 3-phosphate. D-Fructose 1,6-bisphosphate <=> Glycerone phosphate + D-Glyceraldehyde 3-phosphate (R01068, EC 4.1.2.13). Catalysed by fructose-bisphosphate aldolase, class II: E4M01_06055.
- Chorismate <=> Prephenate (R01715, EC 5.4.99.5). Catalysed by chorismate mutase / prephenate dehydratase: E4M01_08350.
- Prephenate => Phenylpyruvate. Prephenate <=> Phenylpyruvate + H2O + CO2 (R01373, EC 4.2.1.51). Catalysed by prephenate dehydratase: E4M01_08345; chorismate mutase / prephenate dehydratase: E4M01_08350.
- Phenylpyruvate => L-Phenylalanine. L-Phenylalanine + 2-Oxoglutarate <=> Phenylpyruvate + L-Glutamate (R00694, EC 2.6.1.1, 2.6.1.9). Catalysed by aspartate aminotransferase: E4M01_11500; histidinol-phosphate aminotransferase: E4M01_13925.
- 3-(4-Hydroxyphenyl)pyruvate => L-Tyrosine. L-Tyrosine + 2-Oxoglutarate <=> 3-(4-Hydroxyphenyl)pyruvate + L-Glutamate (R00734, EC 2.6.1.1, 2.6.1.9). Catalysed by aspartate aminotransferase: E4M01_11500; histidinol-phosphate aminotransferase: E4M01_13925.
- L-Arogenate => L-Phenylalanine. L-Arogenate <=> L-Phenylalanine + H2O + CO2 (R00691, EC 4.2.1.51). Catalysed by prephenate dehydratase: E4M01_08345; chorismate mutase / prephenate dehydratase: E4M01_08350.
- D-Ribose 5-phosphate => 5-Phospho-alpha-D-ribose 1-diphosphate. ATP + D-Ribose 5-phosphate <=> AMP + 5-Phospho-alpha-D-ribose 1-diphosphate (R01049, EC 2.7.6.1). Catalysed by ribose-phosphate pyrophosphokinase: E4M01_00515.
- L-Aspartate <=> Oxaloacetate. L-Aspartate + 2-Oxoglutarate <=> Oxaloacetate + L-Glutamate (R00355, EC 2.6.1.1). Catalysed by aspartate aminotransferase: E4M01_11500.
- L-Glutamate => L-Glutamine. ATP + L-Glutamate + Ammonia <=> ADP + Orthophosphate + L-Glutamine (R00253, EC 6.3.1.2). Catalysed by glutamine synthetase: glnA (E4M01_06215).
- L-Glutamine => L-Glutamate. 2 L-Glutamate + NADP+ <=> L-Glutamine + 2-Oxoglutarate + NADPH + H+ (R00114, EC 1.4.1.13). Catalysed by glutamate synthase (NADPH) large chain: gltB (E4M01_11740); glutamate synthase (NADPH) small chain: E4M01_11745.
- L-Threonine <=> Glycine. L-Threonine <=> Glycine + Acetaldehyde (R00751, EC 4.1.2.48). Catalysed by threonine aldolase: E4M01_10670.
- Glycine <=> L-Serine. 5,10-Methylenetetrahydrofolate + Glycine + H2O <=> Tetrahydrofolate + L-Serine (R00945, EC 2.1.2.1). Catalysed by glycine hydroxymethyltransferase: E4M01_11715.
- L-Serine => Pyruvate. L-Serine <=> Pyruvate + Ammonia (R00220, EC 4.3.1.19). Catalysed by threonine dehydratase: E4M01_01175, E4M01_04720.
- (S)-1-Pyrroline-5-carboxylate => L-Proline. L-Proline + NAD+ <=> (S)-1-Pyrroline-5-carboxylate + NADH + H+ (R01248, EC 1.5.1.2). Catalysed by pyrroline-5-carboxylate reductase: E4M01_03955.
- O-Phospho-L-serine => L-Cysteine. O-Phospho-L-serine + Hydrogen sulfide <=> L-Cysteine + Orthophosphate (R07274, EC 2.5.1.47). Catalysed by cysteine synthase: cysK.
- L-Phenylalanine => L-Tyrosine. Tetrahydrobiopterin + L-Phenylalanine + Oxygen <=> Dihydrobiopterin + L-Tyrosine + H2O (R01795, EC 1.14.16.1). Catalysed by phenylalanine-4-hydroxylase: E4M01_06340.
- L-Histidinol => L-Histidine. L-Histidinol + 2 NAD+ + H2O <=> L-Histidine + 2 NADH + 2 H+ (R01158, EC 1.1.1.23). Catalysed by histidinol dehydrogenase: hisD.
- L-Leucine <=> 4-Methyl-2-oxopentanoate. L-Leucine + 2-Oxoglutarate <=> 4-Methyl-2-oxopentanoate + L-Glutamate (R01090, EC 2.6.1.42). Catalysed by branched-chain amino acid aminotransferase: E4M01_03975.

[Modules complete in this genome]
- Cysteine biosynthesis, serine => cysteine (M00021)
- Shikimate pathway, phosphoenolpyruvate + erythrose-4P => chorismate (M00022)
- Tryptophan biosynthesis, chorismate => tryptophan (M00023)
- Histidine biosynthesis, PRPP => histidine (M00026)
- Ornithine biosynthesis, glutamate => ornithine (M00028)
- Cysteine biosynthesis, homocysteine + serine => cysteine (M00338)
- Citrate cycle, first carbon oxidation, oxaloacetate => 2-oxoglutarate (M00010)
- Glycolysis, core module involving three-carbon compounds (M00002)
- PRPP biosynthesis, ribose-5P => PRPP (M00005)
- Pentose phosphate pathway, non-oxidative phase, fructose-6P => ribose-5P (M00007)
- Proline biosynthesis, glutamate => proline (M00015)
- Lysine biosynthesis, succinyl-DAP pathway, aspartate => lysine (M00016)
- Methionine biosynthesis, aspartate => homoserine => methionine (M00017)
- Threonine biosynthesis, aspartate => homoserine => threonine (M00018)
- Arginine biosynthesis, ornithine => arginine (M00844)
